Pyrimidine synthesis in an organism or community that the file does not name
Subsystem of panAcinetobacter_radioresistens (opencobra/cobratoolbox), a genome-scale metabolic model of an organism or community that the file does not name. It holds 12 reactions and 19 genes.

reaction | equation | compartment | EC | gene rule | PMID
Carbamoyl-Phosphate Synthase (Glutamine-Hydrolysing) | 2 ATP + L-glutamine + H2O + Bicarbonate -> 2 ADP + Carbamoyl phosphate + L-glutamate + 2 H+ + phosphate | cytosol | 6.3.5.5 | 1217674.3.peg.835 or 1217674.3.peg.836 | -
aspartate carbamoyltransferase | L-aspartate + Carbamoyl phosphate -> N-Carbamoyl-L-aspartate + H+ + phosphate | cytosol | 2.1.3.2 | 1217674.3.peg.509 | -
Dihydroorotase | (S)-dihydroorotate + H2O <-> N-Carbamoyl-L-aspartate + H+ | cytosol | 3.5.2.3 | 1217674.3.peg.2385 or 1217674.3.peg.508 | -
CTP Synthase (Glutamine) | ATP + L-glutamine + H2O + UTP -> ADP + CTP + L-glutamate + 2 H+ + phosphate | cytosol | 6.3.4.2 | 1217674.3.peg.2913 | -
dihydoorotic acid dehydrogenase (quinone8) | (S)-dihydroorotate + Ubiquinone-8 -> Orotate + Ubiquinol-8 | cytosol | - | g.31202.CDS.429 | -
Orotidine-5-phosphate pyrophosphate phosphoribosyltransferase | Orotate + 5-Phospho-alpha-D-ribose 1-diphosphate -> Orotidine 5-phosphate + Diphosphate | cytosol | - | 1217674.3.peg.1718 | -
Orotidine-5-Phosphate Decarboxylase | H+ + Orotidine 5-phosphate -> CO2 + UMP | cytosol | 4.1.1.23 | 1217674.3.peg.370 | -
dihydroorotic acid (menaquinone-8) | (S)-dihydroorotate + Menaquinone 8 -> Menaquinol 8 + Orotate | cytosol | - | g.31202.CDS.429 | -
Fumarate dependent DHORD | (S)-dihydroorotate + Fumarate -> Orotate + Succinate | cytosol | 1.3.98.1 | 1217674.3.peg.488 | -
thymidine kinase GTPThymidine | GTP + Thymidine -> dTMP + GDP + H+ | cytosol | - | - | -
Uridine Kinase (ATP:Uridine) | ATP + Uridine -> ADP + H+ + UMP | cytosol | 2.7.1.213, 2.7.1.48 | - | -
yUMP synthetase | alpha-D-Ribose 5-phosphate + uracil <-> H2O + Pseudouridine 5-phosphate | cytosol | - | (g.31202.CDS.1620 and g.31202.CDS.1054) or (g.31202.CDS.2768 and (g.31202.CDS.522 or g.31202.CDS.2522) and g.31202.CDS.626 and g.31202.CDS.1008 and g.31202.CDS.557 and g.31202.CDS.662) | -

Genes: 1217674.3.peg.509, 1217674.3.peg.835, 1217674.3.peg.836, 1217674.3.peg.2913, g.31202.CDS.429, 1217674.3.peg.488, 1217674.3.peg.2385, 1217674.3.peg.508, 1217674.3.peg.370, 1217674.3.peg.1718, g.31202.CDS.1620, g.31202.CDS.1054, g.31202.CDS.2768, g.31202.CDS.522, g.31202.CDS.2522, g.31202.CDS.626, g.31202.CDS.1008, g.31202.CDS.557, g.31202.CDS.662